Organism: Homo sapiens
Category: Metabolic

Summary
A triglyceride (TG, triacylglycerol, TAG, or triacylglyceride) is an ester derived from glycerol and three fatty acids. Triglycerides are the main constituents of body fat in humans and other animals, as well as vegetable fat. They are also present in the blood to enable the bidirectional transference of adipose fat and blood glucose from the liver, and are a major component of human skin oils. (Wikipedia) De novo biosynthesis of triglycerides is also known as the phosphatidic acid pathway, and it is mainly associated with the liver and adipose tissue. All membrane-localized enzymes are coloured dark green in the image. First, dihydroxyacetone phosphate (or glycerone phosphate) from glycolysis is used by the cytosolic enzyme glycerol-3-phosphate dehydrogenase [NAD(+)] to synthesize sn-glycerol 3-phosphate. Second, the mitochondrial outer membrane enzyme glycerol-3-phosphate acyltransferase esterifies an acyl-group to the sn-1 position of sn-glycerol 3-phosphate to form 1-acyl-sn-glycerol 3-phosphate (lysophosphatidic acid or LPA). The next three steps are localized to the endoplasmic reticulum membrane. The enzyme 1-acyl-sn-glycerol-3-phosphate acyltransferase converts LPA into phosphatidic acid (1,2-diacyl-sn-glycerol 3-phosphate) by esterifying an acyl-group to the sn-2 position of the glycerol backbone. Next, magnesium-dependent phosphatidate phosphatase catalyzes the conversion of phosphatidic acid into diacylglycerol. Last, the enzyme diacylglycerol O-acyltransferase synthesizes triacylglycerol from diacylglycerol and a fatty acyl-CoA.

Proteins
Glycerol-3-phosphate acyltransferase 1, mitochondrial (GPAM, Q9HCL2); Glycerol-3-phosphate dehydrogenase [NAD(+)], cytoplasmic (GPD1, P21695); 1-acyl-sn-glycerol-3-phosphate acyltransferase alpha (AGPAT1, Q99943); Diacylglycerol O-acyltransferase 1 (DGAT1, O75907); Phosphatidate phosphatase LPIN1 (LPIN1, Q14693)

Metabolites
Arachidonyl-CoA; Coenzyme A; DG(20:3(8Z,11Z,14Z)/20:4(8Z,11Z,14Z,17Z)/0:0); Dihomo-gamma-Linolenoyl-CoA; Dihydroxyacetone phosphate; Eicosatetraenoyl-CoA; Glycerol 3-phosphate; Hydrogen Ion; LPA(20:3(8Z,11Z,14Z)/0:0); NAD; NADH; PA(20:3(8Z,11Z,14Z)/20:4(8Z,11Z,14Z,17Z)); Phosphate; TG(20:3(8Z,11Z,14Z)/20:4(8Z,11Z,14Z,17Z)/20:4(5Z,8Z,11Z,14Z)); Water

Reactions and transport
1. NADH + Dihydroxyacetone phosphate + Hydrogen Ion => NAD + Glycerol 3-phosphate; enzyme: Glycerol-3-phosphate dehydrogenase [NAD(+)], cytoplasmic (GPD1)
2. Dihomo-gamma-Linolenoyl-CoA + Glycerol 3-phosphate => Coenzyme A + LPA(20:3(8Z,11Z,14Z)/0:0); enzyme: Glycerol-3-phosphate acyltransferase 1, mitochondrial (GPAM)
3. Eicosatetraenoyl-CoA + LPA(20:3(8Z,11Z,14Z)/0:0) => Coenzyme A + PA(20:3(8Z,11Z,14Z)/20:4(8Z,11Z,14Z,17Z)); enzyme: 1-acyl-sn-glycerol-3-phosphate acyltransferase alpha (AGPAT1)
4. Water + PA(20:3(8Z,11Z,14Z)/20:4(8Z,11Z,14Z,17Z)) => DG(20:3(8Z,11Z,14Z)/20:4(8Z,11Z,14Z,17Z)/0:0) + Phosphate; enzyme: Phosphatidate phosphatase LPIN1 (LPIN1)
5. DG(20:3(8Z,11Z,14Z)/20:4(8Z,11Z,14Z,17Z)/0:0) + Arachidonyl-CoA => Coenzyme A + TG(20:3(8Z,11Z,14Z)/20:4(8Z,11Z,14Z,17Z)/20:4(5Z,8Z,11Z,14Z)); enzyme: Diacylglycerol O-acyltransferase 1 (DGAT1)

Linked pathways
Glycolysis via Dihydroxyacetone phosphate

References
PMID 18238778, PMID 21873652, PMID 16214399, PMID 8944226, PMID 24549054, PMID 7772607, PMID 14702039, PMID 17974005

Pathway: De Novo Triacylglycerol Biosynthesis TG(20:3(8Z,11Z,14Z)/20:4(8Z,11Z,14Z,17Z)/20:4(5Z,8Z,11Z,14Z)) (SMP0035145, PW036047)